Cardiolipin Biosynthesis CL(20:3(11Z,14Z,17Z)/14:0/16:0/20:3(11Z,14Z,17Z)) (SMP0671841)

Organism: Rattus norvegicus
Category: Metabolite Pathway / Metabolic
Propagated by homology from SMP0229007

Description:
Cardiolipin (CL) is an important component of the inner mitochondrial membrane where it constitutes about 20% of the total lipid composition. It is essential for the optimal function of numerous enzymes that are involved in mitochondrial energy metabolism (Wikipedia). Cardiolipin biosynthesis occurs mainly in the mitochondria, but there also exists an alternative synthesis route for CDP-diacylglycerol that takes place in the endoplasmic reticulum. This second route may supplement this pathway. All membrane-localized enzymes are coloured dark green in the image. First, dihydroxyacetone phosphate (or glycerone phosphate) from glycolysis is used by the cytosolic enzyme glycerol-3-phosphate dehydrogenase [NAD(+)] to synthesize sn-glycerol 3-phosphate. Second, the mitochondrial outer membrane enzyme glycerol-3-phosphate acyltransferase esterifies an acyl-group to the sn-1 position of sn-glycerol 3-phosphate to form 1-acyl-sn-glycerol 3-phosphate (lysophosphatidic acid or LPA). Third, the enzyme 1-acyl-sn-glycerol-3-phosphate acyltransferase converts LPA into phosphatidic acid (PA or 1,2-diacyl-sn-glycerol 3-phosphate) by esterifying an acyl-group to the sn-2 position of the glycerol backbone. PA is then transferred to the inner mitochondrial membrane to continue cardiolipin synthesis. Fourth, magnesium-dependent phosphatidate cytidylyltransferase catalyzes the conversion of PA into CDP-diacylglycerol. Fifth, CDP-diacylglycerol--glycerol-3-phosphate 3-phosphatidyltransferase synthesizes phosphatidylglycerophosphate (PGP). Sixth, phosphatidylglycerophosphatase and protein-tyrosine phosphatase dephosphorylates PGP to form phosphatidylglycerol (PG). Last, cardiolipin synthase catalyzes the synthesis of cardiolipin by transferring a phosphatidyl group from a second CDP-diacylglycerol to PG. It requires a divalent metal cation cofactor.

References:
PMID 15057822, PMID 22673903, PMID 15489334, PMID 15632090